Lactobacillus rhamnosus strain Lrh31 (Tjmoutinho/Lactobacillus): Phenylalanine, tyrosine and tryptophan biosynthesis
Organism: Lacticaseibacillus rhamnosus
6 reactions and 7 genes.
The model file names no subsystems; reactions are grouped by the subsystem or pathway that their identifiers have in BiGG, VMH, KEGG or MetaCyc, so a group may be only a fragment of its pathway.

reaction | equation | compartment | EC | gene rule | PMID
L-arogenate:2-oxoglutarate aminotransferase | Oxaloacetate + Pretyrosine <=> L-Aspartate + Prephenate | cytosol | 2.6.1.57, 2.6.1.78 | 47715_._140_._peg_._2959 or 47715_._140_._peg_._722 | -
N-(5-Phospho-D-ribosyl)anthranilate:pyrophosphate phosphoribosyl-transferase | Anthranilate + PRPP => PPi + H+ + N-5-phosphoribosyl-anthranilate | cytosol | 2.4.2.18 | 47715_._140_._peg_._506 | -
N-(5-Phospho-beta-D-ribosyl)anthranilate ketol-isomerase | N-5-phosphoribosyl-anthranilate <=> 1-(2-carboxyphenylamino)-1-deoxyribulose 5-phosphate | cytosol | 5.3.1.24 | 47715_._140_._peg_._504 | -
1-(2-Carboxyphenylamino)-1-deoxy-D-ribulose-5-phosphate carboxy-lyase(cyclizing) | H+ + 1-(2-carboxyphenylamino)-1-deoxyribulose 5-phosphate => H2O + CO2 + Indoleglycerol phosphate | cytosol | 4.1.1.48 | 47715_._140_._peg_._505 | -
(1S,2R)-1-C-(indol-3-yl)glycerol 3-phosphate D-glyceraldehyde-3-phosphate-lyase | Indoleglycerol phosphate <=> Glyceraldehyde3-phosphate + indol | cytosol | 4.1.2.8, 4.2.1.20 | 47715_._140_._peg_._502 and 47715_._140_._peg_._503 | -
L-serine hydro-lyase (adding indole; L-tryptophan-forming) | L-Serine + indol => H2O + L-Tryptophan | cytosol | 4.2.1.122, 4.2.1.20 | 47715_._140_._peg_._502 and 47715_._140_._peg_._503 | -

Genes: 47715_._140_._peg_._502, 47715_._140_._peg_._503, 47715_._140_._peg_._2959, 47715_._140_._peg_._722, 47715_._140_._peg_._504, 47715_._140_._peg_._506, 47715_._140_._peg_._505